Pathway: Methane metabolism - Lactobacillus amylovorus GRL1118
KEGG pathway lay00680
Organism: Lactobacillus amylovorus GRL1118 (Prokaryotes > Bacteria > Bacilli > Lactobacillus)
Projected from a reference pathway through KEGG orthologs, so not all of it need apply to this organism.
Class: Metabolism > Energy metabolism

[Formaldehyde assimilation, ribulose monophosphate pathway (module M00345, partly present)]
1) D-Ribulose 5-phosphate + Formaldehyde => D-arabino-Hex-3-ulose 6-phosphate. Reaction R05338. No gene is listed for this step.
2) D-arabino-Hex-3-ulose 6-phosphate => D-Fructose 6-phosphate. Reaction R05339. No gene is listed for this step.
3) D-Fructose 6-phosphate => D-Fructose 1,6-bisphosphate. ATP + D-Fructose 6-phosphate <=> ADP + D-Fructose 1,6-bisphosphate (R00756, EC 2.7.1.11). Catalysed by 6-phosphofructokinase 1: LAB52_04775.
4) D-Fructose 1,6-bisphosphate <=> D-Glyceraldehyde 3-phosphate. D-Fructose 1,6-bisphosphate <=> Glycerone phosphate + D-Glyceraldehyde 3-phosphate (R01068, EC 4.1.2.13). Catalysed by fructose-bisphosphate aldolase, class II: LAB52_08040.

[Further reactions]
  Glycine => L-Serine. 5,10-Methylenetetrahydrofolate + Glycine + H2O <=> Tetrahydrofolate + L-Serine (R00945, EC 2.1.2.1). Catalysed by glycine hydroxymethyltransferase: glyA (LAB52_01285).
  2-Phospho-D-glycerate <=> Phosphoenolpyruvate. 2-Phospho-D-glycerate <=> Phosphoenolpyruvate + H2O (R00658, EC 4.2.1.11). Catalysed by enolase 1/2/3: eno (LAB52_04450).
  Phosphoenolpyruvate => Oxaloacetate. Orthophosphate + Oxaloacetate <=> H2O + Phosphoenolpyruvate + CO2 (R00345, EC 4.1.1.31). Catalysed by phosphoenolpyruvate carboxylase: LAB52_05605.
  Acetate <=> Acetyl phosphate. ATP + Acetate <=> ADP + Acetyl phosphate (R00315, EC 2.7.2.1). Catalysed by acetate kinase: LAB52_03670, LAB52_02265, LAB52_09210.
  Acetyl phosphate <=> Acetyl-CoA. Acetyl-CoA + Orthophosphate <=> CoA + Acetyl phosphate (R00230, EC 2.3.1.8). Catalysed by phosphate acetyltransferase: eutD (LAB52_03475).
  Coenzyme F420-0 => Coenzyme F420-1. Coenzyme F420-0 + GTP + L-Glutamate <=> Coenzyme F420-1 + GDP + Orthophosphate (R09399, EC 6.3.2.31). Catalysed by coenzyme F420-0:L-glutamate ligase / coenzyme F420-1:gamma-L-glutamate ligase: LAB52_10118.
  Coenzyme F420-1 => Coenzyme F420. Coenzyme F420-1 + GTP + L-Glutamate <=> Coenzyme F420 + GDP + Orthophosphate (R09400, EC 6.3.2.34). Catalysed by coenzyme F420-0:L-glutamate ligase / coenzyme F420-1:gamma-L-glutamate ligase: LAB52_10118.
  L-Serine => 5,10-Methylenetetrahydromethanopterin. L-Serine + 5,6,7,8-Tetrahydromethanopterin <=> 5,10-Methylenetetrahydromethanopterin + Glycine + H2O (R09099, EC 2.1.2.1). Catalysed by glycine hydroxymethyltransferase: glyA.
  2-Phospho-D-glycerate <=> 3-Phospho-D-glycerate (R01518, EC 5.4.2.11). Catalysed by 2,3-bisphosphoglycerate-dependent phosphoglycerate mutase: gpmA (LAB52_00960), LAB52_05535, LAB52_01655.
